A KEGG organism pathway
Organism: Burkholderia vietnamiensis LMG 10929 (Prokaryotes > Bacteria > Betaproteobacteria > Burkholderia)
Projected from a reference pathway through KEGG orthologs, so not all of it need apply to this organism.

[Genes]
* AK36_4139: putative beta-mannosidase protein [K01192; EC 3.2.1.25]
* AK36_1078: glycosyl hydrolase family 20, catalytic domain protein [K12373; EC 3.2.1.52]

Name of this pathway: Other glycan degradation - Burkholderia vietnamiensis LMG 10929
KEGG pathway bve00511
Class: Metabolism > Glycan biosynthesis and metabolism
